One subsystem of blankName (QuantitativeBiology/ai-hackathon-humangem), a genome-scale metabolic model of Homo sapiens: 32 reactions and 15 genes.

reaction | equation | compartment | EC | gene rule | PMID
MAR02305 | H+ + malonyl-CoA + oleoyl-CoA → 3-oxo-11-cis-eicosenoyl-CoA + CO2 + CoA | cytosol | 2.3.1.199 | ELOVL5 or ELOVL1 or ELOVL4 or ELOVL3 or ELOVL7 or ELOVL6 or ELOVL2 | 10970790
MAR02307 | 3-oxo-11-cis-eicosenoyl-CoA + H+ + NADPH → 3(S)-hydroxy-11-cis-eicosenoyl-CoA + NADP+ | cytosol | 1.1.1.330 | HSD17B12 | 10970790
MAR02309 | 3(S)-hydroxy-11-cis-eicosenoyl-CoA → H2O + trans,cis-2,11-eicosadienoyl-CoA | cytosol | 4.2.1.134 | HACD3 or HIGD2A or HACD1 or HACD4 or HACD2 | 10970790
MAR02311 | H+ + NADPH + trans,cis-2,11-eicosadienoyl-CoA → (11Z)-eicosenoyl-CoA + NADP+ | cytosol | 1.3.1.93 | TECR or TECRL | 10970790
MAR02315 | (11Z)-eicosenoyl-CoA + H+ + malonyl-CoA → 3-oxo-13cis-docosenoyl-CoA + CO2 + CoA | cytosol | 2.3.1.199 | ELOVL5 or ELOVL1 or ELOVL4 or ELOVL3 or ELOVL7 or ELOVL6 or ELOVL2 | 10970790
MAR02317 | 3-oxo-13cis-docosenoyl-CoA + H+ + NADPH → 3(S)-hydroxy-13-cis-docosenoyl-CoA + NADP+ | cytosol | 1.1.1.330 | HSD17B12 | 10970790
MAR02319 | 3(S)-hydroxy-13-cis-docosenoyl-CoA → H2O + trans,cis-2,13-docosadienoyl-CoA | cytosol | 4.2.1.134 | HACD3 or HIGD2A or HACD1 or HACD4 or HACD2 | 10970790
MAR02321 | H+ + NADPH + trans,cis-2,13-docosadienoyl-CoA → (13Z)-docosenoyl-CoA + NADP+ | cytosol | 1.3.1.93 | TECR or TECRL | 10970790
MAR02324 | (13Z)-docosenoyl-CoA + H+ + malonyl-CoA → 3-oxo-cis-15-tetracosaenoyl-CoA + CO2 + CoA | cytosol | 2.3.1.199 | ELOVL5 or ELOVL1 or ELOVL4 or ELOVL3 or ELOVL7 or ELOVL6 or ELOVL2 | 10970790
MAR02326 | 3-oxo-cis-15-tetracosaenoyl-CoA + H+ + NADPH → 3(S)-hydroxy-cis-15-tetracosaenoyl-CoA + NADP+ | cytosol | 1.1.1.330 | HSD17B12 | 10970790
MAR02328 | 3(S)-hydroxy-cis-15-tetracosaenoyl-CoA → H2O + trans,cis-2,15-tetracosadienoyl-CoA | cytosol | 4.2.1.134 | HACD3 or HIGD2A or HACD1 or HACD4 or HACD2 | 10970790
MAR02330 | H+ + NADPH + trans,cis-2,15-tetracosadienoyl-CoA → (15Z)-tetracosenoyl-CoA + NADP+ | cytosol | 1.3.1.93 | TECR or TECRL | 10970790
MAR02332 | (15Z)-tetracosenoyl-CoA + H+ + malonyl-CoA → 3-oxo-hexacosenoyl-CoA + CO2 + CoA | cytosol | 2.3.1.199 | ELOVL5 or ELOVL1 or ELOVL4 or ELOVL3 or ELOVL7 or ELOVL6 or ELOVL2 | 10970790
MAR02334 | 3-oxo-hexacosenoyl-CoA + H+ + NADPH → 3(S)-hydroxy-hexacosenoyl-CoA + NADP+ | cytosol | 1.1.1.330 | HSD17B12 | 10970790
MAR02336 | 3(S)-hydroxy-hexacosenoyl-CoA → H2O + trans,cis-2,17-hexacosadienoyl-CoA | cytosol | 4.2.1.134 | HACD3 or HIGD2A or HACD1 or HACD4 or HACD2 | 10970790
MAR02338 | H+ + NADPH + trans,cis-2,17-hexacosadienoyl-CoA → hexacosenoyl-CoA + NADP+ | cytosol | 1.3.1.93 | TECR or TECRL | 10970790
MAR02342 | cis-vaccenoyl-CoA + H+ + malonyl-CoA → 3-oxo-13-cis-eicosenoyl-CoA + CO2 + CoA | cytosol | 2.3.1.199 | ELOVL5 or ELOVL1 or ELOVL4 or ELOVL3 or ELOVL7 or ELOVL6 or ELOVL2 | 10970790
MAR02343 | 3-oxo-13-cis-eicosenoyl-CoA + H+ + NADPH → 3(S)-hydroxy-13-cis-eicosenoyl-CoA + NADP+ | cytosol | 1.1.1.330 | HSD17B12 | 10970790
MAR02344 | 3(S)-hydroxy-13-cis-eicosenoyl-CoA → H2O + trans,cis-2,13-eicosadienoyl-CoA | cytosol | 4.2.1.134 | HACD3 or HIGD2A or HACD1 or HACD4 or HACD2 | 10970790
MAR02345 | H+ + NADPH + trans,cis-2,13-eicosadienoyl-CoA → (13Z)-eicosenoyl-CoA + NADP+ | cytosol | 1.3.1.93 | TECR or TECRL | 10970790
MAR02347 | (7Z)-octadecenoyl-CoA + H+ + malonyl-CoA → 3-oxo-9-cis-eicosenoyl-CoA + CO2 + CoA | cytosol | 2.3.1.199 | ELOVL5 or ELOVL1 or ELOVL4 or ELOVL3 or ELOVL7 or ELOVL6 or ELOVL2 | 10970790
MAR02348 | 3-oxo-9-cis-eicosenoyl-CoA + H+ + NADPH → 3(S)-hydroxy-9-cis-eicosenoyl-CoA + NADP+ | cytosol | 1.1.1.330 | HSD17B12 | 10970790
MAR02349 | 3(S)-hydroxy-9-cis-eicosenoyl-CoA → H2O + trans,cis-2,9-eicosadienoyl-CoA | cytosol | 4.2.1.134 | HACD3 or HIGD2A or HACD1 or HACD4 or HACD2 | 10970790
MAR02350 | H+ + NADPH + trans,cis-2,9-eicosadienoyl-CoA → 9-eicosenoyl-CoA + NADP+ | cytosol | 1.3.1.93 | TECR or TECRL | 10970790
MAR02353 | 9-eicosenoyl-CoA + H+ + malonyl-CoA → 3-oxo-11cis-docosenoyl-CoA + CO2 + CoA | cytosol | 2.3.1.199 | ELOVL5 or ELOVL1 or ELOVL4 or ELOVL3 or ELOVL7 or ELOVL6 or ELOVL2 | 10970790
MAR02354 | 3-oxo-11cis-docosenoyl-CoA + H+ + NADPH → 3(S)-hydroxy-11-cis-docosenoyl-CoA + NADP+ | cytosol | 1.1.1.330 | HSD17B12 | 10970790
MAR02355 | 3(S)-hydroxy-11-cis-docosenoyl-CoA → H2O + trans,cis-2,11-docosadienoyl-CoA | cytosol | 4.2.1.134 | HACD3 or HIGD2A or HACD1 or HACD4 or HACD2 | 10970790
MAR02356 | H+ + NADPH + trans,cis-2,11-docosadienoyl-CoA → (11Z)-docosenoyl-CoA + NADP+ | cytosol | 1.3.1.93 | TECR or TECRL | 10970790
MAR02361 | (6Z,9Z)-octadecadienoyl-CoA + H+ + malonyl-CoA → 3-oxo-eicosadienoyl-CoA + CO2 + CoA | cytosol | 2.3.1.199 | ELOVL5 or ELOVL1 or ELOVL4 or ELOVL3 or ELOVL7 or ELOVL6 or ELOVL2 | 10970790
MAR02362 | 3-oxo-eicosadienoyl-CoA + H+ + NADPH → 3(S)-hydroxy-3-oxo-eicosadienoyl-CoA + NADP+ | cytosol | 1.1.1.330 | HSD17B12 | 10970790
MAR02363 | 3(S)-hydroxy-3-oxo-eicosadienoyl-CoA → H2O + trans,cis-2,8,11-eicosatrienoyl-CoA | cytosol | 4.2.1.134 | HACD3 or HIGD2A or HACD1 or HACD4 or HACD2 | 10970790
MAR02364 | H+ + NADPH + trans,cis-2,8,11-eicosatrienoyl-CoA → (8Z,11Z)-eicosadienoyl-CoA + NADP+ | cytosol | 1.3.1.93 | TECR or TECRL | 10970790

Genes: ELOVL5, ELOVL1, ELOVL4, ELOVL3, ELOVL7, ELOVL6, ELOVL2, HSD17B12, HACD3, HIGD2A, HACD1, HACD4, HACD2, TECR, TECRL

Subsystem: Fatty acid biosynthesis (unsaturated)